Terpenoid backbone biosynthesis - Treponema pallidum subsp. pallidum Sea 81-4
KEGG pathway tpas00900
Organism: Treponema pallidum subsp. pallidum Sea 81-4 (Prokaryotes > Bacteria > Spirochaetota > Treponema)
Derived from the reference map by orthology, which does not show that the pathway is active here.
Only part of this genome's gene assignments is listed here.
Class: Metabolism > Metabolism of terpenoids and polyketides

[C5 isoprenoid biosynthesis, non-mevalonate pathway (module M00096, partly present)]
1) D-Glyceraldehyde 3-phosphate + Pyruvate <=> 1-Deoxy-D-xylulose 5-phosphate. Pyruvate + D-Glyceraldehyde 3-phosphate <=> 1-Deoxy-D-xylulose 5-phosphate + CO2 (R05636, EC 2.2.1.7). Catalysed by 1-deoxy-D-xylulose-5-phosphate synthase: TPSea814_000824.
2) 1-Deoxy-D-xylulose 5-phosphate => 2-C-Methyl-D-erythritol 4-phosphate. 2-C-Methyl-D-erythritol 4-phosphate + NADP+ <=> 1-Deoxy-D-xylulose 5-phosphate + NADPH + H+ (R05688, EC 1.1.1.267). Catalysed by 1-deoxy-D-xylulose-5-phosphate reductoisomerase: TPSea814_000601.
3) 2-C-Methyl-D-erythritol 4-phosphate => 4-(Cytidine 5'-diphospho)-2-C-methyl-D-erythritol. 2-C-Methyl-D-erythritol 4-phosphate + CTP <=> 4-(Cytidine 5'-diphospho)-2-C-methyl-D-erythritol + Diphosphate (R05633, EC 2.7.7.60). Catalysed by 2-C-methyl-D-erythritol 4-phosphate cytidylyltransferase / 2-C-methyl-D-erythritol 2,4-cyclodiphosphate synthase: TPSea814_000512.
4) 4-(Cytidine 5'-diphospho)-2-C-methyl-D-erythritol => 2-Phospho-4-(cytidine 5'-diphospho)-2-C-methyl-D-erythritol. 4-(Cytidine 5'-diphospho)-2-C-methyl-D-erythritol + ATP <=> 2-Phospho-4-(cytidine 5'-diphospho)-2-C-methyl-D-erythritol + ADP (R05634, EC 2.7.1.148). Catalysed by 4-diphosphocytidyl-2-C-methyl-D-erythritol kinase: TPSea814_000371.
5) 2-Phospho-4-(cytidine 5'-diphospho)-2-C-methyl-D-erythritol => 2-C-Methyl-D-erythritol 2,4-cyclodiphosphate. 2-Phospho-4-(cytidine 5'-diphospho)-2-C-methyl-D-erythritol <=> 2-C-Methyl-D-erythritol 2,4-cyclodiphosphate + CMP (R05637, EC 4.6.1.12). Catalysed by 2-C-methyl-D-erythritol 4-phosphate cytidylyltransferase / 2-C-methyl-D-erythritol 2,4-cyclodiphosphate synthase: TPSea814_000512.
6) 2-C-Methyl-D-erythritol 2,4-cyclodiphosphate => 1-Hydroxy-2-methyl-2-butenyl 4-diphosphate. 2-C-Methyl-D-erythritol 2,4-cyclodiphosphate + 2 Reduced ferredoxin <=> 1-Hydroxy-2-methyl-2-butenyl 4-diphosphate + H2O + 2 Oxidized ferredoxin (R08689, EC 1.17.7.1). Catalysed by (E)-4-hydroxy-3-methylbut-2-enyl-diphosphate synthase: TPSea814_000446. Alternatively: 1-Hydroxy-2-methyl-2-butenyl 4-diphosphate + H2O + Oxidized flavodoxin <=> 2-C-Methyl-D-erythritol 2,4-cyclodiphosphate + Reduced flavodoxin (R10859, EC 1.17.7.3). Catalysed by (E)-4-hydroxy-3-methylbut-2-enyl-diphosphate synthase: TPSea814_000446.
7) 1-Hydroxy-2-methyl-2-butenyl 4-diphosphate => Isopentenyl diphosphate. 1-Hydroxy-2-methyl-2-butenyl 4-diphosphate + 2 Reduced ferredoxin + 2 H+ <=> Isopentenyl diphosphate + 2 Oxidized ferredoxin + H2O (R05884, EC 1.17.7.4). Catalysed by 4-hydroxy-3-methylbut-2-en-1-yl diphosphate reductase: TPSea814_000547.
8) Isopentenyl diphosphate <=> Dimethylallyl diphosphate. Reaction R01123.

[Further reactions]
- 1-Hydroxy-2-methyl-2-butenyl 4-diphosphate => Dimethylallyl diphosphate. Dimethylallyl diphosphate + 2 Oxidized ferredoxin + H2O <=> 1-Hydroxy-2-methyl-2-butenyl 4-diphosphate + 2 Reduced ferredoxin + 2 H+ (R08210, EC 1.17.7.4). Catalysed by 4-hydroxy-3-methylbut-2-en-1-yl diphosphate reductase: TPSea814_000547.
- trans,trans-Farnesyl diphosphate => di-trans,poly-cis-Undecaprenyl diphosphate. trans,trans-Farnesyl diphosphate + 8 Isopentenyl diphosphate <=> di-trans,poly-cis-Undecaprenyl diphosphate + 8 Diphosphate (R06447, EC 2.5.1.31). Catalysed by undecaprenyl diphosphate synthase: TPSea814_000603.
- trans,trans-Farnesyl diphosphate => all-trans-Octaprenyl diphosphate. trans,trans-Farnesyl diphosphate + 5 Isopentenyl diphosphate <=> all-trans-Octaprenyl diphosphate + 5 Diphosphate (R09248, EC 2.5.1.90). Catalysed by octaprenyl-diphosphate synthase: TPSea814_000683.
